# Vancomycin resistance - Rhodopseudomonas sp. P2A-2r
KEGG pathway rhor01502
Organism: Rhodopseudomonas sp. P2A-2r (Prokaryotes > Bacteria > Alphaproteobacteria > Rhodopseudomonas)
The steps and any description are KEGG's general ones. This genome's genes are matched to them by orthology.
Only part of this genome's gene assignments is listed here.
Class: Human Diseases > Drug resistance: antimicrobial

Vancomycin (VCM) is a glycopeptide antibiotic agent that inhibits the synthesis of peptidolgycan in the production of bacterial cell walls. It is active in most Gram-positive bacteria and acts by binding to the D-Ala-D-Ala C-terminus of pentapeptide, thus blocking the addition of subunits to the peptidoglycan backbone. The resistance to VCM was first described among enterococci in the late 1980s in Europe. Subsequently, vancomycin-resistant enteococci (VRE) have been observed in many countries. The genes encoding resistance are carried on plasmids that can tranfer themselves from cell to cell and on tranponsons that can jump from plamids to the chromosome. Up to now, at least six resistance operon types are characterized, namely VanA, VanB, VanC, VanD, VanE and VanG. The VanA and VanB operons are detected on plasmids or in the chromosome, whereas the rest are found in the chromosome. In addition, Streptomyces, which is non-pathogenic, non-glycopeptide-producing actinomycete, also shows high-level resistance to VCM. In Streptomyces, novel genes (vanK and vanJ) are characterized with no counterparts found in the resistance clusters of pathogenic bacteria. The expression of vancomycin resistance pathway is induced by the VanS-VanR two component system, and D-Ala-D-Lac or D-Ala-D-Ser dipsipeptides are formed in place of D-Ala-D-Ala dipeptide. Thus, VCM cannot bind to pentadepsipeptide[D-Lac] or pentadepsipeptide[D-Ser]. The D-Ala-D-Lac variation shows high levels of resistance to VCM, especially in VanA type, wheras the D-Ala-D-Ser variation shows low levels of resistance. The modified pepidoglycan can interact with cross-linking enzymes (PBPs), thus cell wall is successfully formed.

Genes
* mraY (ONR75_27735): (GenBank) phospho-N-acetylmuramoyl-pentapeptide-transferase [K01000; EC 2.7.8.13]
* ONR75_27685: D-alanine--D-alanine ligase [K01921; EC 6.3.2.4]
* ONR75_27740: UDP-N-acetylmuramoylalanyl-D-glutamyl-2,6-diaminopimelate--D-alanyl-D-alanine ligase [K01929; EC 6.3.2.10]
* murG (ONR75_27715): (GenBank) undecaprenyldiphospho-muramoylpentapeptide beta-N-acetylglucosaminyltransferase [K02563; EC 2.4.1.227]
